One subsystem of agita_genomic (mishakula-group/Dechloromonas_agitata_GSM), a genome-scale metabolic model of an organism or community that the file does not name: 4 reactions and 1 gene.

reaction | equation | compartment | EC | gene rule | PMID
Ethanol:NADP+ oxidoreductase | NADP-c0 + Ethanol-c0 => H+-c0 + NADPH-c0 + Acetaldehyde-c0 | cytosol | 1.1.1.2 | NZ_KI912532_1_2258826_2259962 | - Closed in the default model.
Glycerol:NADP+ oxidoreductase | NADP-c0 + Glycerol-c0 <=> H+-c0 + NADPH-c0 + D-Glyceraldehyde-c0 | cytosol | 1.1.1.2 | NZ_KI912532_1_2258826_2259962 | -
indole-3-ethanol:NADP+ oxidoreductase | NADP-c0 + Tryptophol-c0 <=> H+-c0 + NADPH-c0 + Indoleacetaldehyde-c0 | cytosol | 1.1.1.2 | NZ_KI912532_1_2258826_2259962 | -
6-Hydroxyhexanoate:NADP+ oxidoreductase | NADP-c0 + 6-Hydroxyhexanoate <=> H+-c0 + NADPH-c0 + 6-Oxohexanoate | cytosol | 1.1.1.2 | NZ_KI912532_1_2258826_2259962 | -

Subsystem: ethylene glycol biosynthesis (engineered)